One subsystem of . (ModelSEED/MicrobiomeNotebooks), a genome-scale metabolic model of Clostridiales bacterium: 12 reactions and 12 genes.
The model file names no subsystems; reactions are grouped by the subsystem or pathway that their identifiers have in BiGG, VMH, KEGG or MetaCyc, so a group may be only a fragment of its pathway.

1. N-Acetyl-D-glucosamine-6-phosphate amidohydrolase, EC 3.5.1.25
   H2O + N-Acetyl-D-glucosamine 6-phosphate ⇌ Acetate + D-Glucosamine phosphate  (cytosol)
   Genes: OLODHC_12730

2. D-glucosamine-6-phosphate aminohydrolase (ketol isomerizing), EC 3.5.99.6
   H2O + D-Glucosamine phosphate → NH3 + D-fructose-6-phosphate  (cytosol)
   Genes: OLODHC_12725

3. D-Glucosamine 1-phosphate 1,6-phosphomutase, EC 5.4.2.10
   D-Glucosamine1-phosphate ⇌ D-Glucosamine phosphate  (cytosol)
   Genes: OLODHC_03595 or OLODHC_15120

4. UDP-N-acetylmuramate:NADP+ oxidoreductase, EC 1.1.1.158, 1.3.1.98
   NADP + UDP-MurNAc ⇌ NADPH + H+ + UDP-N-acetylglucosamine enolpyruvate  (cytosol)
   Genes: OLODHC_02315 or OLODHC_02315

5. Acetyl-CoA:D-glucosamine-1-phosphate N-acetyltransferase, EC 2.3.1.157
   Acetyl-CoA + D-Glucosamine1-phosphate → CoA + H+ + N-Acetyl-D-glucosamine1-phosphate  (cytosol)
   Genes: OLODHC_09665

6. UTP:N-acetyl-alpha-D-glucosamine-1-phosphate uridylyltransferase, EC 2.7.7.23
   UTP + N-Acetyl-D-glucosamine1-phosphate → PPi + UDP-N-acetylglucosamine  (cytosol)
   Genes: OLODHC_09665

7. UDP-N-acetyl-D-glucosamine 2-epimerase, EC 3.2.1.183, 5.1.3.14
   H2O + UDP-N-acetylglucosamine → UDP + N-Acetyl-D-mannosamine  (cytosol)
   Genes: OLODHC_03300 or OLODHC_05625

8. phosphoenolpyruvate:N-acetyl-D-mannosamine C-(1-carboxyvinyl)transferase (phosphate-hydrolysing, 2-carboxy-2-oxoethyl-forming), EC 2.5.1.56, 4.1.3.19
   H2O + Phosphoenolpyruvate + N-Acetyl-D-mannosamine → Phosphate + Neu5Ac  (cytosol)
   Genes: OLODHC_03290 or OLODHC_04175

9. ATP:N-acyl-D-mannosamine 6-phosphotransferase, EC 2.7.1.60
   ATP + N-Acetyl-D-mannosamine → ADP + H+ + N-Acetylmannosamine 6-phosphate  (cytosol)
   Genes: OLODHC_09125

10. UDP-N-acetyl-D-glucosamine 2-epimerase, EC 5.1.3.14
   UDP-N-acetylglucosamine ⇌ UDP-N-acetyl-D-mannosamine  (cytosol)
   Genes: OLODHC_03300 or OLODHC_05625

11. Phosphoenolpyruvate:UDP-N-acetyl-D-glucosamine 1-carboxyvinyl-transferase, EC 2.5.1.7
   UDP-N-acetylglucosamine + Phosphoenolpyruvate → Phosphate + UDP-N-acetylglucosamine enolpyruvate  (cytosol)
   Genes: OLODHC_14275

12. UDP-N-acetyl-D-glucosamine 4-epimerase, EC 5.1.3.2, 5.1.3.7
   UDP-N-acetylglucosamine → UDP-N-acetyl-D-galactosamine  (cytosol)

Subsystem: Amino sugar and nucleotide sugar metabolism